Leaf61 (apachecolab/GEM-Generation-Pipeline): Aminosugar metabolism
Organism: an organism or community that the file does not name
9 reactions and 9 genes.

1. N-acetylglucosamine kinase (ACGAMK), EC 2.7.1.59
   N-Acetyl-D-glucosamine + ATP -> N-Acetyl-D-glucosamine 6-phosphate + ADP + H+  (cytosol)
   Genes: WP_056140204.1 or WP_229205065.1
   Rhea 17417, 17418; KEGG R01201; MetaNetX MNXR190109

2. N-acetylglucosamine-6-phosphate deacetylase (AGDC), EC 3.5.1.25
   N-Acetyl-D-glucosamine 6-phosphate + H_2O -> Acetate + D-Glucosamine 6-phosphate  (cytosol)
   Genes: WP_056137308.1
   Rhea 22936, 22937; KEGG R02059; MetaNetX MNXR190617

3. N-acetylmannosamine 6-phosphate epimerase (AMANAPEr), EC 5.1.3.9
   N-Acetyl-D-mannosamine 6-phosphate <-> N-Acetyl-D-glucosamine 6-phosphate  (cytosol)
   Rhea 25257, 25258; KEGG R02087; MetaNetX MNXR95804

4. Glutamine-fructose-6-phosphate transaminase (GF6PTA), EC 2.6.1.16
   D-Fructose 6-phosphate + L-Glutamine -> D-Glucosamine 6-phosphate + L-Glutamate  (cytosol)
   Genes: WP_056142696.1
   KEGG R00768; MetaNetX MNXR144996

5. UDP-N-acetylglucosamine diphosphorylase (UAGDP), EC 2.7.7.23
   N-Acetyl-D-glucosamine 1-phosphate + H+ + UTP -> Diphosphate + UDP-N-acetyl-D-glucosamine  (cytosol)
   Genes: WP_056142688.1 or WP_056146200.1
   KEGG R00416; MetaNetX MNXR106519

6. UDP-N-acetyl-D-glucosamine 2-epimerase (Hydrolysis) (UAG2EMA), EC 3.2.1.183, 5.1.3.14, 5.1.3.7
   H_2O + UDP-N-acetyl-D-glucosamine <-> N-Acetyl-D-mannosamine + H+ + UDP  (cytosol)
   Rhea 30683, 30684; KEGG R00414; MetaNetX MNXR189886

7. N-acetyl-D-mannosamine kinase (AMANK), EC 2.7.1.60
   N-Acetyl-D-mannosamine + ATP -> N-Acetyl-D-mannosamine 6-phosphate + ADP + H+  (cytosol)
   Genes: WP_056139531.1 or WP_229205065.1
   Rhea 25253, 25254; KEGG R02705; MetaNetX MNXR190176

8. N-acetyl-D-mannosamine kinase (AMANK_1)
   N-Acetyl-D-mannosamine + ATP -> N-Acetyl-D-mannosamine 6-phosphate + ADP + H+  (cytosol)
   Genes: WP_040378044.1
   KEGG R02705; MetaNetX MNXR190176

9. UDP-N-acetylglucosamine 1-carboxyvinyltransferase (UAGCVT), EC 2.5.1.7
   Phosphoenolpyruvate + UDP-N-acetyl-D-glucosamine -> Phosphate + UDP-N-acetyl-3-O-(1-carboxyvinyl)-D-glucosamine  (cytosol)
   Genes: WP_056142929.1
   Rhea 18681, 18682; KEGG R00660; MetaNetX MNXR146653

Genes: WP_056140204.1, WP_229205065.1, WP_056137308.1, WP_056139531.1, WP_040378044.1, WP_056142696.1, WP_056142929.1, WP_056142688.1, WP_056146200.1